One subsystem of Path2Models BMID000000142833, a genome-scale metabolic model of Salmonella enterica subsp. enterica serovar Typhi str. Ty21a: 9 reactions and 12 genes.
The model assigns no subsystems; reactions are grouped by the KEGG pathway of their KEGG reaction, so a group may be only a fragment of its pathway. Arrows are two-way because the pipeline did not curate directions.

reaction | equation | compartment | EC | gene rule | PMID
O3-acetyl-L-serine:hydrogen-sulfide 2-amino-2-carboxyethyltransferase | acetate + L-cysteine zwitterion <=> O-acetyl-L-serine zwitterion + hydrogen sulfide | intracellular | 2.5.1.47, 2.5.1.49, 2.5.1.65, 4.2.99.8 | MetaCyc_GH9O_512_MONOMER or MetaCyc_GH9O_524_MONOMER | -
acetyl-CoA:L-serine O-acetyltransferase | CoA + O-acetyl-L-serine zwitterion <=> acetyl-CoA(4-) + L-serine | intracellular | 2.3.1.30 | MetaCyc_GH9O_4585_MONOMER | -
hydrogen-sulfide:acceptor oxidoreductase | 3 H2O + hydrogen sulfide + an oxidized electron acceptor <=> 6 H(+) + AH2 + HSO(3)(-) | intracellular | 1.8.99.1 | MetaCyc_GH9O_380_MONOMER or MetaCyc_GH9O_3647_MONOMER or MetaCyc_GH9O_3648_MONOMER | -
thiosulfate:cyanide sulfurtranserase | H(+) + hydrogen cyanide + trioxidosulfanidosulfate(1-) <=> H(+) + isothiocyanic acid + HSO(3)(-) | intracellular | 2.8.1.1 | MetaCyc_GH9O_1569_MONOMER or MetaCyc_GH9O_4369_MONOMER | -
adenosine 3',5'-bisphosphate,sulfite:oxidized-thioredoxin oxidoreductase (3'-phosphoadenosine-5'-phosphosulfate -forming) | H(+) + thioredoxin disulfide + adenosine 3',5'-bisphosphate + HSO(3)(-) <=> thioredoxin + 3'-phosphoadenosine-5'-phosphosulfate | intracellular | 1.8.4.8 | MetaCyc_GH9O_3646_MONOMER or MetaCyc_GH9O_3647_MONOMER or MetaCyc_GH9O_3648_MONOMER | -
ATP:adenylylsulfate 3'-phosphotransferase | H(+) + 3'-phosphoadenosine-5'-phosphosulfate + ADP <=> adenosine 5'-phosphosulfate + ATP | intracellular | 2.7.1.25 | MetaCyc_GH9O_3639_MONOMER | -
ATP:sulfate adenylyltransferase | H(+) + ATP + sulfate <=> diphosphate(3-) + adenosine 5'-phosphosulfate | intracellular | 2.7.7.4 | MetaCyc_GH9O_3640_MONOMER or MetaCyc_GH9O_3641_MONOMER | -
Hydrogen-sulfide:ferredoxin oxidoreductase | 8 H(+) + 3 reduced ferredoxin + HSO(3)(-) <=> 3 oxidized ferredoxin + 3 H2O + hydrogen sulfide | intracellular | 1.8.7.1 | MetaCyc_GH9O_3647_MONOMER or MetaCyc_GH9O_3648_MONOMER | -
hydrogen-sulfide:NADP+ oxidoreductase | 3 H2O + 3 NADP(+) + hydrogen sulfide <=> 3 H(+) + 3 NADPH + HSO(3)(-) | intracellular | 1.8.1.2, 1.8.2.2 | MetaCyc_GH9O_3647_MONOMER or MetaCyc_GH9O_3648_MONOMER | -

Subsystem: Sulfur metabolism